HOT1A3_DRAM_gapfill_model_SEED_model (wosnat/HOT1A3-model): Lysine degradation
Organism: an organism or community that the file does not name
4 reactions and 3 genes.
The model file names no subsystems; reactions are grouped by the subsystem or pathway that their identifiers have in BiGG, VMH, KEGG or MetaCyc, so a group may be only a fragment of its pathway.

1. Butanoyl-CoA:(acceptor) 2,3-oxidoreductase (rxn00868_c0), EC 1.3.1.44, 1.3.8.1
   NADH + H+ + Crotonyl-CoA -> NAD + Butyryl-CoA  (cytosol_0)
   Genes: ACZ81_RS16715

2. D-Lysine:2-oxocarboxylate aminotransferase (rxn11968_c0), EC 2.6.1.21
   D-Lysine + 2-Oxo acid <-> H+ + 2-Oxo-6-aminocaproate + D-Amino acid  (cytosol_0)
   Genes: ACZ81_RS11185

3. 6-Amino-2-oxohexanoate cyclation (rxn02916_c0)
   2-Oxo-6-aminocaproate -> H2O + H+ + delta1-Piperideine-2-carboxylate  (cytosol_0)
   Genes: unknown gene

4. Glutaryl-CoA:dihydrolipoamide S-succinyltransferase (rxn11960_c0), EC 2.3.1.61
   Glutaryl-CoA + Dihydrolipoamide <-> CoA + H+ + S-Glutaryldihydrolipoamide-E  (cytosol_0)
   Genes: ACZ81_RS09800